2702.453 (emmamglass/bacterialvaginosis_interactions), a genome-scale metabolic model of Gardnerella vaginalis: subsystems with one or two reactions
The model file names no subsystems; reactions are grouped by the subsystem or pathway that their identifiers have in BiGG, VMH, KEGG or MetaCyc, so a group may be only a fragment of its pathway.
Gene identifiers with a prefix, such as noa:BKM31_32915, appear to be sequence matches in KEGG and can belong to other species.

Cyanoamino acid metabolism
1. (R)-Prunasin beta-D-glucohydrolase (rxn15343_c), EC 3.2.1.118
   H2O + (R)-Prunasin <=> Mandelonitrile + ALPHA-D-GLUCOSE  (cytosol)
   Genes: noa:BKM31_32915
2. amygdalin beta-glucosidase (rxn15387_c), EC 3.2.1.117
   (R)-Prunasin + ALPHA-D-GLUCOSE <=> (R)-Amygdalin + H2O  (cytosol)
   Genes: noa:BKM31_32915

Phenylpropanoid biosynthesis
1. Beta-D-Glucosyl-2-Coumarinate Glucohydrolase (rxn33569_c), EC 3.2.1.21
   beta-D-Glucosyl-2-coumarinate + H2O <=> beta-D-Glucose + 2-Coumarinate  (cytosol)
   Genes: noa:BKM31_32915

D-Alanine metabolism
1. ALAR (rxn38030_c), EC 5.1.1.1
   L-Alanine <=> D-Alanine  (cytosol)
   Genes: coa:DR71_1499 or rrs:RoseRS_2559 or gva:HMPREF0424_1052
2. ALAALAr (rxn38070_c), EC 6.3.2.4
   ATP + 2 D-Alanine => Ala-Ala + ADP + Phosphate + H+  (cytosol)
   Genes: gva:HMPREF0424_1233

Pentose and glucuronate interconversions
1. GALU (rxn38117_c), EC 2.7.7.9
   Glucose-1-phosphate + UTP <=> UDP-glucose + PPi  (cytosol)
   Genes: gva:HMPREF0424_0790
2. 2-Dehydro-3-Deoxy-D-Pentonate Glycolaldehyde-Lyase (Pyruvate-Forming) (rxn01306_c), EC 4.1.2.28
   2-Dehydro-3-deoxy-D-xylonate <=> Pyruvate + Glycolaldehyde  (cytosol)
   Genes: lpav:PLANPX_0768

Aminoacyl-tRNA biosynthesis
1. Glu-Trna(Gln):L-Glutamine Amido-Ligase(Adp-Forming) (rxn10534_c), EC 6.3.5.7
   L-Glutamine + Glu-tRNA(Gln) + H2O + ATP <=> Gln-tRNA(Gln) + ADP + Phosphate + L-Glutamate + H+  (cytosol)
   Genes: gva:HMPREF0424_0105 or gvg:HMPREF0421_20065 or nac:AQV86_03005 or gvh:HMPREF9231_1345
2. Asp-tRNA(Asn):L-glutamine amido-ligase (ADP-forming) (rxn11595_c), EC 6.3.5.6
   Asn-tRNA(Asn) + ADP + Phosphate + L-Glutamate + 2 H+ <=> Asp-tRNA(Asn) + H2O + ATP + L-Glutamine  (cytosol)
   Genes: gva:HMPREF0424_0105 or gvg:HMPREF0421_20065 or nac:AQV86_03005 or gvh:HMPREF9231_1345

Synthesis and degradation of ketone bodies
1. Hydroxymethylglutaryl Coa Synthase, Mitochondrial (rxn30395_c), EC 2.3.3.10, 4.1.3.5
   Acetoacetyl-CoA + H2O + Acetyl-CoA => HMG-CoA + CoA + H+  (cytosol)
   Genes: gva:HMPREF0424_0359

Glycosphingolipid biosynthesis - ganglio series
1. N-Acetyl-D-galactosaminyl-(N-acetylneuraminyl)-D-galactosyl-D- glucosylceramide N-acetylhexosaminohydrolase (rxn15478_c), EC 3.2.1.52
   GM2 + H2O <=> N-Acetyl-beta-D-galactosamine + GM3  (cytosol)
   Genes: vig:BKP57_05100

Fatty Acid Degradation
1. Acetyl-Coa C-Acyltransferase, Putative / 3-Ketoacyl-Coa Thiolase, Putative (rxn31210_c), EC 2.3.1.9
   2 Acetyl-CoA <=> CoA + Acetoacetyl-CoA  (cytosol)
   Genes: gva:HMPREF0424_0362
2. primary_alcohol:NAD+ oxidoreductase (rxn05871_c), EC 1.1.1.1, 1.1.1.71
   1-Alcohol + NAD <=> NADH + H+ + RCHO  (cytosol)
   Genes: gva:HMPREF0424_0254

Fatty acid elongation
1. Acetyl-Coa C-Acyltransferase, Putative / 3-Ketoacyl-Coa Thiolase, Putative (rxn19980_c), EC 2.3.1.16, 2.3.1.9
   Butyryl-CoA + Acetyl-CoA <=> 3-Oxohexanoyl-CoA + CoA  (cytosol)
   Genes: gva:HMPREF0424_0362

Steroid hormone biosynthesis
1. Estrone 3-sulfate sulfohydrolase (rxn02798_c), EC 3.1.6.1, 3.1.6.2
   Estrone 3-sulfate + H2O => Estrone + Sulfate + H+  (cytosol)
   Genes: vir:X953_15095

Nitrogen metabolism
1. ATP:carbamate phosphotransferase (rxn01016_c), EC 2.7.2.2
   Carbamate + ATP <=> ADP + Carbamoylphosphate  (cytosol)
   Genes: gva:HMPREF0424_0917 or gva:HMPREF0424_0918 or haxi:HAALTHF_04080n
2. reduced ferredoxin:dinitrogen oxidoreductase (ATP-hydrolysing) (rxn06874_c), EC 1.18.6.1
   N2 + 8 Reducedferredoxin + 16 H2O + 16 ATP <=> 8 Oxidizedferredoxin + H2 + 16 ADP + 16 Phosphate + 2 NH3 + 6 H+  (cytosol)
   Genes: tjr:TherJR_0688 or mdv:C5Q96_04625

Butirosin and neomycin biosynthesis
1. FMN reductase (rxn13939_c), EC 1.5.1.-, 1.5.1.29, 1.5.1.38
   NADPH + FMN + H+ <=> FMNH2 + NADP  (cytosol)
   Genes: van:VAA_00547 or gvg:HMPREF0421_20229

superpathway of seleno-compound metabolism
1. O3-Acetyl-L-serine acetate-lyase (adding hydrogen sulfide) (rxn35480_c), EC 2.5.1.47
   O-Acetyl-L-serine + Selenide <=> Selenocysteine + Acetate  (cytosol)
   Genes: gva:HMPREF0424_0549 or pfla:Pflav_073950

Biotin metabolism
1. Biotin:CoA ligase (AMP-forming) (rxn00792_c), EC 6.2.1.11, 6.3.4.10, 6.3.4.11
   BIOT + ATP => Biotinyl-5-AMP + PPi  (cytosol)
   Genes: gva:HMPREF0424_1201 or wci:WS105_0555
2. Biotinyl-5'-AMP:apo-[carboxylase] ligase (AMP-forming) (rxn06864_c), EC 6.3.4.10, 6.3.4.11, 6.3.4.15
   Apo-[carboxylase] + Biotinyl-5-AMP <=> AMP + 2 H+ + Holo-[carboxylase]  (cytosol)
   Genes: gva:HMPREF0424_1201 or wci:WS105_0555

Styrene degradation
1. Acrylamidase (rxn38278_c), EC 3.5.1.4
   Acrylamide + H2O => Acrylate + NH3  (cytosol)
   Genes: vei:Veis_0353 or lagg:B0E33_10030

Tryptophan metabolism
1. Indole Acetamide Hydrolase (rxn38702_c), EC 3.5.1.4
   Indole-3-acetamide + H2O => Indoleacetate + NH3  (cytosol)
   Genes: vei:Veis_0353 or lagg:B0E33_10030
2. Acetyl-CoA:aralkylamine N-acetyltransferase (rxn02084_c), EC 2.3.1.87
   Serotonin + Acetyl-CoA => N-Acetylserotonin + CoA + H+  (cytosol)
   Genes: sff:FOB90_08355

Aminobenzoate degradation
1. Acylamide aminohydrolase (rxn03869_c), EC 3.5.1.4
   Benzamide + H2O => Benzoate + NH3  (cytosol)
   Genes: vei:Veis_0353 or lagg:B0E33_10030

Sulfur metabolism
1. alkanesulfonate, reduced-FMN:oxygen oxidoreductase (rxn07204_c), EC 1.14.14.5
   Alkanesulfonate + O2 + FMNH2 <=> RCHO + H2O + FMN + Sulfite  (cytosol)
   Genes: pam:PANA_1376
2. Phosphoadenylyl-Sulfate Reductase (Thioredoxin) (rxn33736_c), EC 1.8.4.8
   3-phosphoadenylylsulfate + trdrd <=> Adenosine 3-5-bisphosphate + H+ + Sulfite + trdox  (cytosol)

ribose phosphorylation
1. D-Ribose Pyranase (rxn11775_c), EC 5.-.-.-, 5.4.99.-, 5.4.99.62
   Ribose <=> beta-D-Ribofuranose  (cytosol)
   Genes: gva:HMPREF0424_1335

Inositol phosphate metabolism
1. 1D-myo-Inositol 1-phosphate phosphohydrolase (rxn30897_c), EC 3.1.3.25
   Inositol 1-phosphate + H2O => L-Inositol + Phosphate  (cytosol)
   Genes: gva:HMPREF0424_0896
2. 1D-myo-Inositol 4-phosphate phosphohydrolase (rxn28169_c), EC 3.1.3.25
   Inositol 4-phosphate + H2O => Phosphate + L-Inositol  (cytosol)
   Genes: gva:HMPREF0424_0896

enterobacterial common antigen biosynthesis
1. Udp-N-Acetyl-D-Glucosamine:Undecaprenyl-Phosphate N-Acetyl-D-Glucosamine Phosphotransferase (rxn08040_c), EC 2.7.8.33
   UDP-N-acetylglucosamine + Undecaprenylphosphate <=> Undecaprenyl diphospho N-acetyl-glucosamine + UMP  (cytosol)
   Genes: gva:HMPREF0424_1083

Chlorocyclohexane and chlorobenzene degradation
1. Chloroacetic acid halidohydrolase (rxn03599_c), EC 3.8.1.2, 3.8.1.3
   Chloroacetic acid + H2O <=> Cl- + H+ + Glycolate  (cytosol)
   Genes: gva:HMPREF0424_0848

Ubiquinone and other terpenoid-quinone biosynthesis
1. rxn04673 (rxn04673_c), EC 2.5.1.-
   1-4-Dihydroxy-2-naphthoate + Phytyl diphosphate => Demethylphylloquinone + CO2 + PPi + 2 H+  (cytosol)
   Genes: gva:HMPREF0424_0615
2. Tyrosine Transaminase (rxn37937_c), EC 2.6.1.1, 2.6.1.5, 2.6.1.57
   L-Tyrosine + 2-Oxoglutarate <=> L-Glutamate + p-hydroxyphenylpyruvate  (cytosol)
   Genes: gva:HMPREF0424_0235 or gva:HMPREF0424_1220

Limonene and pinene degradation
1. 4-isopropenyl-7-methyloxepan-2-one lactonohydrolase (rxn14136_c), EC 3.1.1.83
   (4S,7R)-4-Isopropenyl-7-methyl-2-oxo-oxepanone + H2O => (3S)-6-Hydroxy-3-isopropenyl-heptanoate + H+  (cytosol)
   Genes: lmoi:VV02_08280

Caprolactam degradation
1. epsilon-Caprolactone lactonohydrolase (rxn02663_c), EC 3.1.1.-, 3.1.1.17
   2-Oxepanone + H2O => 6-Hydroxyhexanoate + H+  (cytosol)
   Genes: lmoi:VV02_08280

Glutathione metabolism
1. Cytosol Aminopeptidase (rxn31689_c), EC 3.4.11.1, 3.4.11.2, 3.4.11.23
   R-S-Cysteinylglycine + H2O <=> R-S-Alanine + Glycine  (cytosol)
   Genes: gvh:HMPREF9231_0348
2. L-cysteinylglycine dipeptidase (rxn32991_c), EC 3.4.11.1, 3.4.11.2, 3.4.11.23
   Cys-Gly + H2O <=> Glycine + L-Cysteine  (cytosol)
   Genes: gvh:HMPREF9231_0348

Benzoate degradation
1. 4-Carboxymethylbut-3-en-4-olide enol-lactonohydrolase (rxn02144_c), EC 3.1.1.24
   3-oxoadipate-enol-lactone + H2O <=> 3-Oxoadipate + H+  (cytosol)
   Genes: gau:GAU_3020

Histidine metabolism
1. 5-Amino-2-oxopentanoate:2-oxoglutarate aminotransferase (rxn38148_c), EC 2.6.1.9
   imidazole acetol-phosphate + L-Glutamate <=> L-histidinol-phosphate + 2-Oxoglutarate  (cytosol)
   Genes: gva:HMPREF0424_0235

cyanate degradation
1. Carbonic acid hydro-lyase (rxn37640_c), EC 4.2.1.1
   H+ + H2CO3 <=> H2O + CO2  (cytosol)
   Genes: gvh:HMPREF9231_0030

Naphthalene degradation
1. Alcohol:Nad+ Oxidoreductase (rxn31891_c), EC 1.1.1.1
   (2-Naphthyl)methanol + NAD <=> 2-Naphthaldehyde + NADH + H+  (cytosol)
   Genes: gva:HMPREF0424_0254
2. 1-Hydroxymethylnaphthalene:Nad+ Oxidoreductase (rxn04726_c), EC 1.1.1.1
   1-Naphthalenemethanol + NAD <=> 1-Naphthaldehyde + NADH + H+  (cytosol)
   Genes: gva:HMPREF0424_0254

Butanoate metabolism
1. butanal dehydrogenase (rxn34627_c), EC 1.2.1.10, 1.2.1.57, 1.2.1.87
   Butanal + NAD + CoA <=> NADH + H+ + Butyryl-CoA  (cytosol)
   Genes: gva:HMPREF0424_0254

N-Glycan biosynthesis
1. GDPmannose:dolichyl-phosphate O-beta-D-mannosyltransferase (rxn05918_c), EC 2.4.1.83
   GDP-mannose + Dolichyl phosphate + H+ <=> Dolichyl phosphate D-mannose + GDP  (cytosol)
   Genes: nph:NP_4658A

molybdenum cofactor biosynthesis
1. Adenylyl-Molybdopterin:Molybdate Molybdate Transferase (Amp-Forming) (rxn16583_c), EC 2.10.1.1
   Molybdate + 5'-O-{[({[(5aR,8R,9aR)-2-amino-4-oxo-6-sulfanyl-7-sulfido-3,5,5a,8,9a,10-hexahydro-4H-pyrano[3,2-g]pteridin-8-yl]methoxy}phosphinato)oxy]phosphinato}adenosine + H+ <=> Mo-molybdopterin + H2O + AMP  (cytosol)
   Genes: aai:AARI_04680 or iva:Isova_2221

Lipopolysaccharide biosynthesis
1. LAUROYLACYLTRAN-RXN (rxn20026_c), EC 2.3.1.-, 2.3.1.241
   kdo2-lipid iva + Dodecanoyl-ACP <=> Lauroyl-KDO2-lipid IV(A) + ACP  (cytosol)
   Genes: aff:H3L97_06415

Biosynthesis of ansamycins
1. 1-deoxy-1-imino-D-erythrose 4-phosphate synthase (rxn38499_c), EC 2.2.1.1
   Aminofructose 6-phosphate + ribose-5-phosphate <=> Iminoerythrose 4-phosphate + Sedoheptulose7-phosphate  (cytosol)
   Genes: gva:HMPREF0424_0902 or apv:Apar_0129

phosphopantothenate biosynthesis III (archaebacteria)
1. rxn46480_c, EC 2.1.2.11
   H2O + 3-Methyl-2-oxobutanoate + 5,10-Methylenetetrahydromethanopterin <=> 2-Dehydropantoate + H4MPT  (cytosol)

indole-3-acetate degradation
1. Anthranilate Hydroxylase (rxn17066_c), EC 1.14.12.1
   NADH-P-OR-NOP + O2 + 3 H+ + Anthranilate <=> Catechol + NAD(P)+ + CO2 + NH3  (cytosol)

beta-Alanine metabolism
1. Beta-Alanine:2-Oxoglutarate Aminotransferase (rxn00657_c), EC 2.6.1.19, 2.6.1.55
   beta-Alanine + 2-Oxoglutarate <=> 3-Oxopropanoate + L-Glutamate  (cytosol)

fructoselysine and psicoselysine degradation
1. rxn11510 (rxn11510_c), EC 2.7.1.-, 2.7.1.218
   ATP + fructoselysine <=> Fructoselysine 6-phosphate + ADP + H+  (cytosol)
2. R08125 (rxn15723_c), EC 3.5.-.-
   Fructoselysine 6-phosphate + H2O <=> L-Lysine + beta-D-Glucose 6-phosphate  (cytosol)

Carotenoid biosynthesis
1. 4,4'-Diapophytoene:Fad Oxidoreductase (rxn39847_c), EC 1.3.8.o
   4,4'-Diaponeurosporene + 3 FADH2 => Dehydrosqualene + 3 FAD  (cytosol)
2. 4,4'-Diapophytoene:Fad Oxidoreductase (rxn07468_c), EC 1.3.8.2
   Dehydrosqualene => 4,4'-Diaponeurosporene + 6 H+  (cytosol)

poly(ribitol phosphate) wall teichoic acid biosynthesis I (B. subtilis)
1. Udp-N-Acetyl-D-Mannosamine:N-Acetyl-Beta-D-Glucosaminyldiphosphoundecaprenol Beta-1,4-N-Acetylmannosaminyltransferase (rxn03852_c), EC 2.4.1.187
   Undecaprenyl diphospho N-acetyl-glucosamine + UDP-N-acetyl-D-mannosamine <=> N-Acetyl-beta-D-mannosaminyl-1,4-N-acetyl-D- glucosaminyldiphosphoundecaprenol + UDP  (cytosol)

hypotaurine degradation
1. rxn42436_c, EC 2.6.1.77
   Pyruvate + Hypotaurine <=> 2-sulfinoacetaldehyde + L-Alanine  (cytosol)
2. rxn44232_c
   2-sulfinoacetaldehyde + H2O <=> Acetaldehyde + Sulfite  (cytosol)

L-proline biosynthesis II (from arginine)
1. L-Citrulline N5-carbamoyldihydrolase (rxn00465_c), EC 3.5.1.20
   H2O + 2 H+ + Citrulline <=> CO2 + NH3 + Ornithine  (cytosol)

L-methionine biosynthesis IV (archaea)
1. rxn41427_c, EC 2.8.1.m
   3 H+ + H2S + L-Aspartate4-semialdehyde + 2 Reduced-ferredoxins <=> H2O + Homocysteine + 2 Oxidized-ferredoxins  (cytosol)

pyoverdine I biosynthesis
1. RXN-11126 (rxn21417_c)
   2 N5-formyl-N5-hydroxy-L-ornithine + L-Glutamate + L-Lysine + L-Arginine + 2 L-Serine + L-Tyrosine + 2 L-Threonine + L-2,4-Diaminobutyrate <=> ferribactin + 12 H2O  (cytosol)
2. rxn42091_c
   11 ATP + L-Glutamate + L-Lysine + L-Arginine + 2 L-Serine + L-Tyrosine + 2 L-Threonine + L-2,4-Diaminobutyrate + 2 N5-formyl-N5-hydroxy-L-ornithine <=> H2O + 11 PPi + 11 AMP + 22 H+ + ferribactin  (cytosol)

archaetidylserine and archaetidylethanolamine biosynthesis
1. rxn45744_c
   (2S)-2,3-bis{[(3R,7R,11R)-3,7,11,15-tetramethylhexadecyl]oxy}propyl phosphate + 16 Oxidized-ferredoxins <=> 2,3-Bis-O-(geranylgeranyl)glycerol 1-phosphate + 16 H+ + 16 Reduced-ferredoxins  (cytosol)
2. rxn46348_c, EC 1.3.1.101
   8 NAD(P)+ + (2S)-2,3-bis{[(3R,7R,11R)-3,7,11,15-tetramethylhexadecyl]oxy}propyl phosphate <=> 8 H+ + 2,3-Bis-O-(geranylgeranyl)glycerol 1-phosphate + 8 NADH-P-OR-NOP  (cytosol)

cellulose degradation I (cellulosome)
1. rxn46555_c
   3 H2O + Cellotetraose <=> 4 D-Glucose  (cytosol)

superpathway of phospholipid biosynthesis I (bacteria)
1. Acyl-Coa:Sn-Glycerol-3-Phosphate 1-O-Acyltransferase (rxn10204_c), EC 2.3.1.15
   Glycerol-3-phosphate + strcoa <=> CoA + 1-octadecanoyl-sn-glycerol 3-phosphate  (cytosol)

hydrogen production I
1. bifurcating [FeFe] hydrogenase (rxn22535_c), EC 1.12.1.4
   NAD + 2 H2 + 2 Oxidized-ferredoxins <=> NADH + 3 H+ + 2 Reduced-ferredoxins  (cytosol)

nitrogen fixation I (ferredoxin)
1. NITROGENASE-RXN (rxn20289_c), EC 1.18.6.1
   16 H2O + 16 ATP + N2 + 8 Reduced-ferredoxins <=> 16 ADP + 16 Phosphate + 2 NH3 + 6 H+ + H2 + 8 Oxidized-ferredoxins  (cytosol)

1,3-propanediol biosynthesis (engineered)
1. D-glucose transport in via proton symport (rxn05573_c)
   D-Glucose [extracellular] + H+ [extracellular] <=> D-Glucose [cytosol] + H+ [cytosol]

iron reduction and absorption
1. RXN-9458.ce (rxn25583_c)
   2 Fe2+ [extracellular] <=> 2 Fe2+ [cytosol]